SRR9275126.asm1 (Gibbons-Lab/2021_microbiome_course_data): genome-scale metabolic model of an organism or community that the file does not name
File SRR9275126.asm1.xml.gz in the GitHub repository Gibbons-Lab/2021_microbiome_course_data.
Description: This model was built with CarveMe version 1.5.1

The model has 2707 reactions, 1650 metabolites and 763 genes. Metabolites by compartment: cytosol 1092, periplasm 296, extracellular space 262.
The model file names no subsystems; reactions are grouped by the subsystem or pathway that their identifiers have in BiGG, VMH, KEGG or MetaCyc, so a group may be only a fragment of its pathway.

Subsystems (reactions, genes):
- Exchange and demand reactions: 257, 0
- Transport, Inner Membrane: 235, 85
- Alternate Carbon Metabolism: 139, 113
- Transport: 137, 96
- Nucleotide Salvage Pathway: 125, 61
- Cofactor and Prosthetic Group Biosynthesis: 124, 105
- Transport, Outer Membrane Porin: 114, 6
- Glycerophospholipid metabolism: 110, 20
- PHAs Metabolism: 95, 3
- Fatty Acid Metabolism: 58, 13
- Inorganic Ion Transport and Metabolism: 53, 52
- Transport, Outer Membrane: 52, 9
- Nucleotide Metabolism: 46, 19
- Reactions with no subsystem: 45, 34
- Cell Envelope Biosynthesis: 44, 33
- Transport, extracellular: 43, 31
- Membrane Lipid Metabolism: 36, 15
- Murein Recycling: 34, 18
- Arginine and proline metabolism: 32, 20
- Amino Acid Metabolism: 31, 21
- Cholesterol degradation: 29, 2
- Glycolysis / Gluconeogenesis: 29, 47
- Purine and Pyrimidine Biosynthesis: 28, 31
- Methionine Metabolism: 27, 21
- Oxidative Phosphorylation: 25, 36
- Valine, leucine, and isoleucine metabolism: 22, 22
- Tyrosine, Tryptophan, and Phenylalanine Metabolism: 21, 27
- Pyrimidine metabolism: 21, 7
- Cofactor and Prosthetic Group Metabolism: 20, 24
- Pyruvate metabolism: 19, 25
- Amino acids and related molecules: 18, 12
- Folate Metabolism: 18, 19
- Histidine metabolism: 18, 16
- Cysteine Metabolism: 17, 25
- Butanoate metabolism: 17, 16
- Citric Acid Cycle: 16, 21
- Threonine and Lysine Metabolism: 15, 21
- Pentose phosphate pathway: 15, 20
- Nitrogen metabolism: 14, 11
- Transport, solvent extrusion: 14, 8
- Glycine and Serine Metabolism: 13, 17
- Starch and sucrose metabolism: 12, 9
- Lipid Metabolism: 11, 7
- Purine metabolism: 11, 7
- Carbohydrates and related molecules: 11, 8
- Xenobiotic tolerance: 11, 4
- Murein Biosynthesis: 11, 8
- ATP-driven transport: 10, 7
- Lysine metabolism: 9, 4
- Alanine and Aspartate Metabolism: 9, 15
- Fructose and mannose metabolism: 8, 11
- Carbohydrate Metabolism: 8, 5
- Energy Production and Conversion: 8, 7
- Iron uptake and metabolism: 8, 4
- Polyprenyl Metabolism: 8, 4
- Valine, leucine and isoleucine degradation: 8, 8
- Glutamate metabolism: 8, 16
- Metabolite Repair: 8, 2
- Central Metabolism: 7, 8
- Nucleotides and nucleic acids: 7, 3
- Transport, ABC system: 7, 6
- Alternate Carbon, Levulinate Metabolism: 7, 2
- Nucleotides: 7, 7
- Transport of unknown mechanism: 7, 1
- Redox Metabolism: 7, 7
- Glycine, serine and threonine metabolism: 7, 10
- Fatty acid activation: 7, 5
- Secondary transporters: 6, 5
- Fatty Acid Degradation: 6, 7
- Selenoamino acid metabolism: 6, 6
- Methylglyoxal Metabolism: 6, 9
- Aromatic Compound degradation: 6, 3
- Alternate Carbon and Nitrogen source, Amines and Polyamines Metabolism: 6, 1
- Folate biosynthesis: 6, 4
- Aromatic Compounds Degradation, B Ketoadipate pathway: 5, 0
- Lysine biosynthesis: 5, 4
- Propanoate metabolism: 5, 5
- Thiamine metabolism: 5, 3
- TCA cycle: 5, 9
- 4 hydroxyphenylacetate catabolism: 5, 1
- Galactose metabolism: 5, 4
- Glyoxylate Metabolism: 5, 4
- Vitamins and Cofactor Biosynthesis: 5, 3
- NAD Metabolism: 5, 3
- Lipids: 4, 6
- Alginate biosynthesis: 4, 2
- Heavy Metal Tolerance: 4, 3
- Energy Metabolism: 4, 3
- Membrane bioenergetics: 4, 4
- Sterol Biosynthesis: 4, 1
- Fatty acid synthesis: 4, 7
- Xylan Metabolism: 4, 2
- Anaplerotic Reactions: 4, 4
- Pentose and glucuronate interconversions: 3, 3
- Amino acid metabolism: Valine, Leucine and Isoleucine biosynthesis: 3, 3
- Riboflavin metabolism: 3, 4
- Other Amino Acid Metabolism: 3, 2
- Phenylalanine, tyrosine and tryptophan biosynthesis: 3, 4
- Sulfur metabolism: 3, 3
- Nicotinate and nicotinamide metabolism: 3, 2
- Glyoxylate and dicarboxylate metabolism: 3, 5
- One carbon pool by folate: 3, 4
- Pyrimidine catabolism: 3, 2
- Oxidoreduction of electron transfer metabolites: 3, 4
- Terpenoid backbone biosynthesis: 3, 3
- Stickland Reaction: 3, 2
- Mannan Metabolism: 3, 1
- Inositol phosphate metabolism: 3, 3
- Pantothenate and CoA biosynthesis: 2, 2
- Ubiquinone and other terpenoid-quinone biosynthesis: 2, 2
- Benzoate degradation: 2, 1
- aminophosphonate metabolism: 2, 2
- Coenzymes and prosthetic groups: 2, 2
- Purine metabolism (De novo): 2, 2
- beta-Alanine metabolism: 2, 3
- ROS Detoxification: 2, 2
- Alternate Carbon, Ascorbate and Aldarate Metabolism: 2, 1
- Photosynthesis: 2, 2
- Glucan Metabolism: 2, 2
- Nitrite metabolism: 2, 2
- Tyrosine metabolism: 2, 1
- Channel-type facilitator: 2, 4
- Cell Wall/Membrane/Envelope Metabolism: 2, 2
- Biomass and maintenance functions: 2, 2
- Gluconeogenesis: 2, 1
- Inorganic polyphosphates metabolism: 2, 1
- Aminosugar metabolism: 2, 6
- Alternate Carbon: 1, 1
- Cofactor and Prosthetic Group Biosynthesis, Thiamine Metabolism: 1, 0
- PHB byosynthesis: 1, 1
- Alternate Carbon, Butanediol Metabolism: 1, 2
- Amino acid metabolism: Cysteine and Methionine metabolism: 1, 1
- IMP Biosynthesis: 1, 2
- Glycerolipid metabolism: 1, 2
- 1 2 Propanediol Catabolism: 1, 1
- Alanine, aspartate and glutamate metabolism: 1, 1
- Cell Envelope Biosynthesis, Cellulose Metabolism: 1, 1
- Alternate Carbon and Nitrogen source, Nucleotide Metabolism: 1, 0
- Other function: 1, 1
- Alternate Carbon and Nitrogen source, D Amino acids Metabolism: 1, 0
- Alternate Carbon and Nitrogen source, Ectoine Metabolism: 1, 0
- Pyrimidine Biosynthesis: 1, 1
- Methionine Salvage: 1, 0
- Methane metabolism: 1, 2
- Phosphate and sulfur: 1, 0
- Cholesterol metabolism: 1, 3
- Lysine degradation: 1, 0
- Photorespiration/Glyoxylate Degredation: 1, 1
- Calvin cycle/Pentose phosphate pathway: 1, 1
- Glutathione metabolism: 1, 2
- Hydrogen production: 1, 2
- Teichoic acid biosynthesis: 1, 1
- Sulfite metabolism: 1, 0
- Aromatic Compounds Degradation, Toluene Pathway: 1, 0
- Citrate cycle (TCA cycle): 1, 1
- Fatty acid elongation: 1, 5
- L-alpha-aminoadipic acid (L-AAA) biosynthesis: 1, 0
- Laminarine Metabolism: 1, 2
- Membrane Metabolism: 1, 1
- Cofactor and Prosthetic Group Biosynthesis, Terpenoid backbone biosynthesis: 1, 2
- Cofactor biosynthesis: Folate biosynthesis: 1, 2
- Respiratory chain: 1, 6
- Other: 1, 0
- Aromatic Acid Breakdown: 1, 1
- Phenylalanine metabolism: 1, 0
- Aromatic Compounds Degradation, Phenylacetyl CoA Catabolom: 1, 0
- CoA Biosynthesis: 1, 1
- Translation: 1, 1
- Vitamin B6 metabolism: 1, 1
- Pyridoxine Metabolism: 1, 1
- Raffinose Metabolism: 1, 2
- Glycogen and sucrose metabolism: 1, 1
- FUM transport: 1, 1
- Thiamin Biosynthesis: 1, 1
- Tryptophan metabolism: 1, 4

Biomass reaction Biomass reaction: 0.000223 10-Formyltetrahydrofolate + 0.513689 L-Alanine + 0.000223 S-Adenosyl-L-methionine + 0.295792 L-Arginine + 0.241055 L-Asparagine + 0.241055 L-Aspartate + 54.1248 ATP + 0.005205 Calcium + 0.005205 Chloride + 0.000576 Coenzyme A + 0.0001 Co2+ + 0.133508 CTP + 0.000709 Copper + 0.09158 L-Cysteine + 0.026166 DATP + 0.027017 DCTP + 0.027017 DGTP + 0.026166 DTTP + 0.000223 Flavin adenine dinucleotide oxidized + 0.006715 Fe2+ + 0.007808 Iron (Fe3+) + 0.26316 L-Glutamine + 0.26316 L-Glutamate + 0.612638 Glycine + 0.215096 GTP + 48.6015 H2O + 0.094738 L-Histidine + 0.290529 L-Isoleucine + 0.195193 Potassium + 0.450531 L-Leucine + 0.343161 L-Lysine + 0.153686 L-Methionine + 0.008675 Magnesium + 0.000223 5,10-Methylenetetrahydrofolate + 0.000691 Manganese + 0.0001 Menaquinol 8 + 0.001831 Nicotinamide adenine dinucleotide + 0.000447 Nicotinamide adenine dinucleotide phosphate + 0.185265 L-Phenylalanine + 0.221055 L-Proline + 0.000223 Pyridoxal 5'-phosphate + 0.000223 Riboflavin C17H20N4O6 + 0.215792 L-Serine + 0.004338 Sulfate + 0.000223 5,6,7,8-Tetrahydrofolate + 0.000223 Thiamine diphosphate + 0.253687 L-Threonine + 0.056843 L-Tryptophan + 0.137896 L-Tyrosine + 0.1 Undecaprenyl-diphospho-N-acetylmuramoyl-(N-acetylglucosamine)-L-ala-D-glu-meso-2,6-diaminopimeloyl-D-ala-D-ala + 0.144104 UTP + 0.423162 L-Valine + 0.000341 Zinc => 53.95 ADP + 53.95 H+ + 53.9457 Phosphate + 0.773903 Diphosphate